Organism: Bos taurus
Category: Metabolite Pathway / Metabolic
Propagated by homology from SMP0042029

Steps:
1. NADH + Dihydroxyacetone phosphate + Hydrogen Ion => NAD + Glycerol 3-phosphate; enzyme: Glycerol-3-phosphate dehydrogenase [NAD(+)], cytoplasmic (GPD1)
2. Isodocosanoyl-CoA + Glycerol 3-phosphate => Coenzyme A + LPA(i-22:0/0:0); enzyme: Dihydroxyacetone phosphate acyltransferase (GNPAT)
3. Transport: LPA(i-22:0/0:0) [Mitochondrial Outer Membrane] => LPA(i-22:0/0:0) [Endoplasmic Reticulum Membrane]
4. Anteisoheptadecanoyl-CoA + LPA(i-22:0/0:0) => Coenzyme A + PA(i-22:0/a-17:0); enzyme: 1-acyl-sn-glycerol-3-phosphate acyltransferase alpha (AGPAT1)
5. Water + PA(i-22:0/a-17:0) => DG(i-22:0/a-17:0/0:0) + Phosphate; enzyme: Lipin 1 (LPIN1)
6. Anteisoheptadecanoyl-CoA + DG(i-22:0/a-17:0/0:0) => Coenzyme A + TG(i-22:0/a-17:0/a-17:0); enzyme: Diacylglycerol O-acyltransferase 1 (DGAT1)

Linked pathways:
Glycolysis via Dihydroxyacetone phosphate

Proteins:
Glycerol-3-phosphate dehydrogenase [NAD(+)], cytoplasmic (GPD1, Q5EA88); Dihydroxyacetone phosphate acyltransferase (GNPAT, A4IF87); Lipin 1 (LPIN1, E1BPE8); Diacylglycerol O-acyltransferase 1 (DGAT1, Q8MK44); 1-acyl-sn-glycerol-3-phosphate acyltransferase alpha (AGPAT1, Q95JH2)

Metabolites:
Anteisoheptadecanoyl-CoA; Coenzyme A; DG(i-22:0/a-17:0/0:0); Dihydroxyacetone phosphate; Glycerol 3-phosphate; Hydrogen Ion; Isodocosanoyl-CoA; LPA(i-22:0/0:0); NAD; NADH; PA(i-22:0/a-17:0); Phosphate; TG(i-22:0/a-17:0/a-17:0); Water

Summary:
A triglyceride (TG, triacylglycerol, TAG, or triacylglyceride) is an ester derived from glycerol and three fatty acids. Triglycerides are the main constituents of body fat in humans and other animals, as well as vegetable fat. They are also present in the blood to enable the bidirectional transference of adipose fat and blood glucose from the liver, and are a major component of human skin oils (Wikipedia). De novo biosynthesis of triglycerides is also known as the phosphatidic acid pathway, and it is mainly associated with the liver and adipose tissue. All membrane-localized enzymes are coloured dark green in the image. First, dihydroxyacetone phosphate (or glycerone phosphate) from glycolysis is used by the cytosolic enzyme glycerol-3-phosphate dehydrogenase [NAD(+)] to synthesize sn-glycerol 3-phosphate. Second, the mitochondrial outer membrane enzyme glycerol-3-phosphate acyltransferase esterifies an acyl-group to the sn-1 position of sn-glycerol 3-phosphate to form 1-acyl-sn-glycerol 3-phosphate (lysophosphatidic acid or LPA). The next three steps are localized to the endoplasmic reticulum membrane. The enzyme 1-acyl-sn-glycerol-3-phosphate acyltransferase converts LPA into phosphatidic acid (1,2-diacyl-sn-glycerol 3-phosphate) by esterifying an acyl-group to the sn-2 position of the glycerol backbone. Next, magnesium-dependent phosphatidate phosphatase catalyzes the conversion of phosphatidic acid into diacylglycerol. Last, the enzyme diacylglycerol O-acyltransferase synthesizes triacylglycerol from diacylglycerol and a fatty acyl-CoA.

References:
PMID 8944226, PMID 16305752, PMID 11860120, PMID 19393038, PMID 11827942, PMID 12077321

Pathway: De Novo Triacylglycerol Biosynthesis TG(i-22:0/a-17:0/a-17:0) (SMP0111612, PW112655)